Lactobacillus reuteri strain 105o (Tjmoutinho/Lactobacillus): Geraniol degradation
Organism: Limosilactobacillus reuteri
4 reactions and 2 genes.
The model file names no subsystems; reactions are grouped by the subsystem or pathway that their identifiers have in BiGG, VMH, KEGG or MetaCyc, so a group may be only a fragment of its pathway.

1. rxn07875 (rxn07875_c), EC 1.2.1.-, 1.2.1.86
   H2O + NAD + Geranial <-> NADH + 2 H+ + Geranic acid  (cytosol)
   Genes: 1598_._337_._peg_._599

2. rxn07876 (rxn07876_c), EC 1.2.1.-
   H2O + NAD + (R)-(+)-Citronellal <-> NADH + 2 H+ + Citronellate  (cytosol)
   Genes: 1598_._337_._peg_._599

3. rxn07885 (rxn07885_c), EC 1.2.1.-
   H2O + NAD + (S)-(-)-Citronellal <-> NADH + 2 H+ + Citronellate  (cytosol)
   Genes: 1598_._337_._peg_._599

4. 3-hydroxy-5-methylhex-4-enoyl-CoA:NAD+ oxidoreductase (rxn07883_c), EC 1.1.1.35
   NAD + 3-Hydroxy-5-methylhex-4-enoyl-CoA <-> NADH + H+ + 5-Methyl-3-oxo-4-hexenoyl-CoA  (cytosol)
   Genes: 1598_._337_._peg_._479